EMBL GEMs Leuconostoc mesenteroides subsp mesenteroides ATCC 8293: Murein Recycling
Organism: Leuconostoc mesenteroides subsp mesenteroides ATCC 8293
3 reactions.
The model file names no subsystems; reactions are grouped by the subsystem or pathway that their identifiers have in BiGG, VMH, KEGG or MetaCyc, so a group may be only a fragment of its pathway.

- Two linked disacharide tetrapeptide and tripeptide murein units (uncrosslinked, middle of chain) -> N-Acetyl-D-glucosamine(anhydrous)N-Acetylmuramyl-tripeptide + N-Acetyl-D-glucosamine(anhydrous)N-Acetylmuramyl-tetrapeptide in the periplasm. Murein lytic transglycosylase (murein4p3p) (periplasm), no gene assigned.
- N-Acetyl-D-glucosamine(anhydrous)N-Acetylmuramyl-tripeptide + H2O -> L-alanine-D-glutamate-meso-2,6-diaminoheptanedioate + N-Acetyl-D-glucosamine(anhydrous)N-Acetylmuramic acid in the periplasm. N-Acetyl-D-glucosamine(anhydrous)N-Acetylmuramyl-tripeptide amidase (periplasm), no gene assigned.
- N-Acetyl-D-glucosamine(anhydrous)N-Acetylmuramyl-tetrapeptide + H2O -> L-alanine-D-glutamate-meso-2,6-diaminoheptanedioate-D-alanine + N-Acetyl-D-glucosamine(anhydrous)N-Acetylmuramic acid in the periplasm. N-Acetyl-D-glucosamine(anhydrous)N-Acetylmuramyl-tetrapeptide amidase (periplasm), no gene assigned.